SRR9274690.asm1 (Gibbons-Lab/2021_microbiome_course_data): Alanine and Aspartate Metabolism
Organism: an organism or community that the file does not name
7 reactions and 12 genes.
The model file names no subsystems; reactions are grouped by the subsystem or pathway that their identifiers have in BiGG, VMH, KEGG or MetaCyc, so a group may be only a fragment of its pathway.

reaction | equation | compartment | EC | gene rule | PMID
Alanine racemase | L-Alanine ⇌ D-Alanine | cytosol | 5.1.1.1 | k141_40_70 or k141_87_22 | -
L-alanine transaminase | 2-Oxoglutarate + L-Alanine ⇌ L-Glutamate + Pyruvate | cytosol | 2.6.1.2 | k141_33_5 or k141_57_10 or k141_69_7 or k141_83_82 | -
Aspartate transaminase | 2-Oxoglutarate + L-Aspartate ⇌ L-Glutamate + Oxaloacetate | cytosol | 2.6.1.1 | k141_33_5 or k141_57_10 or k141_69_7 or k141_83_204 or k141_88_30 | -
L-asparaginase | L-Asparagine + H2O → L-Aspartate + Ammonium | cytosol | 3.5.1.1, 3.5.1.38, 3.5.5.4 | k141_87_30 or k141_88_77 | -
Asparagine synthase (glutamine-hydrolysing) | L-Aspartate + ATP + L-Glutamine + H2O → AMP + L-Asparagine + L-Glutamate + H+ + Diphosphate | cytosol | 6.3.5.4 | k141_88_77 | -
L-aspartate oxidase | L-Aspartate + H2O + O2 → Hydrogen peroxide + Ammonium + Oxaloacetate | cytosol | 1.4.3.16, 1.4.3.2 | k141_60_78 | -
L-aspartase | L-Aspartate → Fumarate + Ammonium | cytosol | 4.3.1.1 | k141_40_10 | -